One subsystem of Mergem of iABA974 (mergem v1.1.0) (AzizBenA/iABA974_SoF1_GEM), a genome-scale metabolic model of an organism or community that the file does not name: 24 reactions and 27 genes.
The model file names no subsystems; reactions are grouped by the subsystem or pathway that their identifiers have in BiGG, VMH, KEGG or MetaCyc, so a group may be only a fragment of its pathway.

- L-Aspartate + GTP + IMP → N6-(1,2-Dicarboxyethyl)-AMP + GDP + 2 H+ + Phosphate in the cytosol. Adenylosuccinate synthase (EC 6.3.4.4), encoded by AAFOLC_02965.
- N6-(1,2-Dicarboxyethyl)-AMP ⇌ AMP + Fumarate in the cytosol. Adenylsuccinate lyase (EC 4.3.2.2), encoded by AAFOLC_14485.
- (S)-2-[5-Amino-1-(5-phospho-D-ribosyl)imidazole-4-carboxamido]succinate ⇌ 5-Amino-1-(5-Phospho-D-ribosyl)imidazole-4-carboxamide + Fumarate in the cytosol. Adenylosuccinate lyase (EC 4.3.2.2), encoded by AAFOLC_14485.
- 10-Formyltetrahydrofolate + 5-Amino-1-(5-Phospho-D-ribosyl)imidazole-4-carboxamide ⇌ 5-Formamido-1-(5-phospho-D-ribosyl)imidazole-4-carboxamide + 5,6,7,8-Tetrahydrofolate in the cytosol. Phosphoribosylaminoimidazolecarboxamide formyltransferase (EC 2.1.2.3), encoded by AAFOLC_02950.
- H2O + IMP ⇌ 5-Formamido-1-(5-phospho-D-ribosyl)imidazole-4-carboxamide in the cytosol. IMP cyclohydrolase (EC 2.1.2.3, 3.5.4.10), encoded by AAFOLC_02950.
- 10-Formyltetrahydrofolate + N1-(5-Phospho-D-ribosyl)glycinamide ⇌ N2-Formyl-N1-(5-phospho-D-ribosyl)glycinamide + H+ + 5,6,7,8-Tetrahydrofolate in the cytosol. Phosphoribosylglycinamide formyltransferase (EC 2.1.2.2), encoded by AAFOLC_01375 or AAFOLC_01380.
- ATP + N2-Formyl-N1-(5-phospho-D-ribosyl)glycinamide + L-Glutamine + H2O → ADP + 2-(Formamido)-N1-(5-phospho-D-ribosyl)acetamidine + L-Glutamate + H+ + Phosphate in the cytosol. Phosphoribosylformylglycinamidine synthase (EC 6.3.5.3), encoded by AAFOLC_14460 or AAFOLC_14465 or (AAFOLC_14460 and AAFOLC_14465).
- ATP + 2-(Formamido)-N1-(5-phospho-D-ribosyl)acetamidine → ADP + 5-amino-1-(5-phospho-D-ribosyl)imidazole + 2 H+ + Phosphate in the cytosol. Phosphoribosylaminoimidazole synthase (EC 6.3.3.1), encoded by AAFOLC_01380.
- 5-amino-1-(5-phospho-D-ribosyl)imidazole + ATP + Bicarbonate → 5-phosphoribosyl-5-carboxyaminoimidazole + ADP + H+ + Phosphate in the cytosol. Phosphoribosylaminoimidazole carboxylase (EC 6.3.4.18), encoded by AAFOLC_09195.
- 5-amino-1-(5-phospho-D-ribosyl)imidazole-4-carboxylate ⇌ 5-phosphoribosyl-5-carboxyaminoimidazole in the cytosol. Phosphoribosylaminoimidazole carboxylase (mutase rxn) (EC 5.4.99.18), encoded by AAFOLC_09200.
- (S)-Dihydroorotate + Fumarate → Orotate + Succinate in the cytosol. Fumarate dependent DHORD (EC 1.3.98.1), no gene assigned.
- Orotidine 5'-phosphate + Diphosphate ⇌ Orotate + 5-Phospho-alpha-D-ribose 1-diphosphate in the cytosol. Orotate phosphoribosyltransferase (EC 2.4.2.10), encoded by AAFOLC_02440.
- L-Glutamine + H2O + 5-Phospho-alpha-D-ribose 1-diphosphate → L-Glutamate + Diphosphate + 5-Phospho-beta-D-ribosylamine in the cytosol. Glutamine phosphoribosyldiphosphate amidotransferase (EC 2.4.2.14), encoded by AAFOLC_09225.
- ATP + Glycine + 5-Phospho-beta-D-ribosylamine ⇌ ADP + N1-(5-Phospho-D-ribosyl)glycinamide + H+ + Phosphate in the cytosol. Phosphoribosylglycinamide synthase (EC 6.3.4.13), encoded by AAFOLC_01380 or AAFOLC_08280.
- L-Aspartate + Carbamoyl phosphate → N-Carbamoyl-L-aspartate + H+ + Phosphate in the cytosol. Aspartate carbamoyltransferase (EC 2.1.3.2), encoded by AAFOLC_13070 or (AAFOLC_13065 and AAFOLC_13070).
- (S)-Dihydroorotate + H2O ⇌ N-Carbamoyl-L-aspartate + H+ in the cytosol. Dihydroorotase (EC 3.5.2.3), encoded by AAFOLC_06120 or AAFOLC_08655 or AAFOLC_11165 or AAFOLC_13065.
- ATP + L-Glutamine + H2O + UTP → ADP + CTP + L-Glutamate + 2 H+ + Phosphate in the cytosol. CTP synthase (glutamine) (EC 6.3.4.2), encoded by AAFOLC_15605.
- H2O + IMP + NAD+ → H+ + NADH + Xanthosine 5'-phosphate in the cytosol. IMP dehydrogenase (EC 1.1.1.205), encoded by AAFOLC_04905.
- ATP + Ammonium + Xanthosine 5'-phosphate → AMP + GMP + 2 H+ + Diphosphate in the cytosol. GMP synthase (EC 6.3.5.2), encoded by AAFOLC_08880.
- DATP + GMP ⇌ DADP + GDP in the cytosol. Guanylate kinase  GMPdATP (EC 2.7.4.8), encoded by AAFOLC_04925.
- ATP + L-Glutamine + H2O + Xanthosine 5'-phosphate → AMP + L-Glutamate + GMP + 2 H+ + Diphosphate in the cytosol. GMP synthase (EC 6.3.5.2), encoded by AAFOLC_02055 or AAFOLC_08880.
- H+ + Orotidine 5'-phosphate → CO2 + UMP in the cytosol. Orotidine-5'-phosphate decarboxylase (EC 4.1.1.23), encoded by AAFOLC_05775.
- 5-amino-1-(5-phospho-D-ribosyl)imidazole-4-carboxylate + L-Aspartate + ATP → (S)-2-[5-Amino-1-(5-phospho-D-ribosyl)imidazole-4-carboxamido]succinate + ADP + H+ + Phosphate in the cytosol. Phosphoribosylaminoimidazolesuccinocarboxamide synthase (EC 6.3.2.6), encoded by AAFOLC_14445.
- Alpha-D-Ribose 5-phosphate + Uracil ⇌ H2O + Pseudouridine 5 phosphate in the cytosol. YUMP synthetase (EC 3.2.-.-, 4.2.1.70), encoded by AAFOLC_04045 or (AAFOLC_00720 and AAFOLC_06605).

Genes: AAFOLC_14485, AAFOLC_02965, AAFOLC_02950, AAFOLC_09195, AAFOLC_09200, AAFOLC_13070, AAFOLC_13065, AAFOLC_15605, AAFOLC_06120, AAFOLC_08655, AAFOLC_11165, AAFOLC_01375, AAFOLC_01380, AAFOLC_04925, AAFOLC_09225, AAFOLC_08880, AAFOLC_02055, AAFOLC_04905, AAFOLC_05775, AAFOLC_02440, AAFOLC_08280, AAFOLC_14445, AAFOLC_14460, AAFOLC_14465, AAFOLC_04045, AAFOLC_00720, AAFOLC_06605

Subsystem: Purine and Pyrimidine Biosynthesis